EMBL GEMs Mobiluncus mulieris ATCC 35243: Glycolysis / Gluconeogenesis
Organism: Mobiluncus mulieris ATCC 35243
19 reactions and 23 genes.
The model file names no subsystems; reactions are grouped by the subsystem or pathway that their identifiers have in BiGG, VMH, KEGG or MetaCyc, so a group may be only a fragment of its pathway.

1. Alcohol dehydrogenase (ethanol, NADP), EC 1.1.1.1, 1.1.1.184, 1.1.1.2
   Ethanol + Nicotinamide adenine dinucleotide phosphate <=> Acetaldehyde + H+ + Nicotinamide adenine dinucleotide phosphate - reduced  (cytosol)
   Genes: WP_004012832.1

2. Enolase, EC 4.2.1.11
   D-Glycerate 2-phosphate <=> H2O + Phosphoenolpyruvate  (cytosol)
   Genes: eno [WP_004013277_1]

3. Pyruvate kinase, EC 2.7.1.40
   ADP + H+ + Phosphoenolpyruvate => ATP + Pyruvate  (cytosol)
   Genes: pyk [WP_004013428_1]

4. L-lactate dehydrogenase, EC 1.1.1.27
   L-Lactate + Nicotinamide adenine dinucleotide <=> H+ + Nicotinamide adenine dinucleotide - reduced + Pyruvate  (cytosol)
   Genes: F4555_RS00920 [WP_004013117_1]

5. Hexokinase (D-glucose:ATP), EC 2.7.1.2
   ATP + D-Glucose => ADP + D-Glucose 6-phosphate + H+  (cytosol)
   Genes: WP_004012630.1 or WP_004012866.1

6. Glucose-6-phosphate isomerase, EC 5.3.1.9
   D-Glucose 6-phosphate <=> D-Fructose 6-phosphate  (cytosol)
   Genes: WP_004013030.1

7. Fructose 6-phosphate aldolase, EC 4.1.2
   D-Fructose 6-phosphate <=> Dihydroxyacetone + Glyceraldehyde 3-phosphate  (cytosol)

8. Fructose-bisphosphate aldolase, EC 4.1.2.13
   D-Fructose 1,6-bisphosphate <=> Dihydroxyacetone phosphate + Glyceraldehyde 3-phosphate  (cytosol)
   Genes: WP_004011568.1 or F4555_RS03110 [WP_004012661_1] or fbaA [WP_004013349_1]

9. Triose-phosphate isomerase, EC 5.3.1.1
   Dihydroxyacetone phosphate <=> Glyceraldehyde 3-phosphate  (cytosol)
   Genes: tpiA [WP_004015772_1] or WP_036342434.1

10. Glyceraldehyde-3-phosphate dehydrogenase, EC 1.2.1.59
   Glyceraldehyde 3-phosphate + Nicotinamide adenine dinucleotide + Phosphate <=> 3-Phospho-D-glyceroyl phosphate + H+ + Nicotinamide adenine dinucleotide - reduced  (cytosol)
   Genes: WP_004012282.1

11. Phosphoglycerate kinase, EC 2.7.2.3
   3-Phospho-D-glycerate + ATP <=> 3-Phospho-D-glyceroyl phosphate + ADP  (cytosol)
   Genes: WP_036342434.1

12. Phosphofructokinase, EC 2.7.1.11
   ATP + D-Fructose 6-phosphate => ADP + D-Fructose 1,6-bisphosphate + H+  (cytosol)
   Genes: WP_004012487.1 or F4555_RS03000 [WP_004012685_1]

13. PEPCK re, EC 4.1.1.32
   GTP + Oxaloacetate => CO2 + GDP + Phosphoenolpyruvate  (cytosol)
   Genes: WP_004013685.1

14. Phosphoglycerate mutase, EC 5.4.2.12
   D-Glycerate 2-phosphate <=> 3-Phospho-D-glycerate  (cytosol)
   Genes: F4555_RS03730 [WP_004012527_1] or WP_004012539.1 or F4555_RS08910 [WP_004013756_1]

15. 1,4-alpha-glucan branching enzyme (glycogen -> bglycogen), EC 2.4.1.18
   Glycogen => Branching glycogen  (cytosol)
   Genes: WP_036342351.1

16. Glycogen debranching enzyme (bglycogen -> glycogen), EC 2.4.1.18
   Branching glycogen => Glycogen  (cytosol)
   Genes: WP_004012436.1

17. Glycogen phosphorylase
   Glycogen + Phosphate => D-Glucose 1-phosphate  (cytosol)
   Genes: WP_036342351.1 or WP_050756871.1

18. Glucose-1-phosphate adenylyltransferase, EC 2.7.7.27
   ATP + D-Glucose 1-phosphate + H+ => ADPglucose + Diphosphate  (cytosol)
   Genes: WP_004012533.1

19. Glycogen synthase (ADPGlc), EC 2.4.1.21
   ADPglucose => ADP + Glycogen + H+  (cytosol)